# Ribosome - Listeria monocytogenes FSL R2-561
KEGG pathway lmg03010
Organism: Listeria monocytogenes FSL R2-561 (Prokaryotes > Bacteria > Bacilli > Listeria)
Derived from the reference map by orthology, which does not show that the pathway is active here.
Class: Genetic Information Processing > Translation

Genes:
  LMKG_00395: 30S ribosomal protein S1 [K02945]
  LMKG_00540: ribosomal protein S2 [K02967]
  LMKG_02877: 30S ribosomal protein S3 [K02982]
  LMKG_00608: ribosomal protein S4 [K02986]
  LMKG_02889: ribosomal protein S5 [K02988]
  LMKG_02285: ribosomal protein S6 [K02990]
  LMKG_03002: ribosomal protein S7 [K02992]
  LMKG_02886: 30S ribosomal protein S8 [K02994]
  LMKG_03218: ribosomal protein S9 [K02996]
  LMKG_02870: 30S ribosomal protein [K02946]
  LMKG_02899: ribosomal protein S11 [K02948]
  LMKG_03001: 30S ribosomal protein S12 [K02950]
  LMKG_02898: ribosomal protein S13 [K02952]
  LMKG_00456: ribosomal protein S14 [K02954]
  LMKG_02885: 30S ribosomal protein S14 [K02954]
  LMKG_00889: 30S ribosomal protein S15 [K02956]
  LMKG_03077: 30S ribosomal protein S16 [K02959]
  LMKG_02880: ribosomal protein S17 [K02961]
  LMKG_02283: ribosomal protein S18 [K02963]
  LMKG_02875: ribosomal protein S19 [K02965]
  LMKG_00733: ribosomal protein S20 [K02968]
  LMKG_00745: ribosomal protein S21 [K02970]
  LMKG_01677: ribosomal protein L1 [K02863]
  LMKG_02874: ribosomal protein L2 [K02886]
  LMKG_02871: ribosomal protein L3 [K02906]
  LMKG_02872: ribosomal protein L4/L1 family [K02926]
  LMKG_02884: ribosomal protein L5 [K02931]
  LMKG_02887: ribosomal protein L6 [K02933]
  LMKG_01675: ribosomal protein L7/L12 [K02935]
  LMKG_02276: ribosomal protein L9 [K02939]
  LMKG_01676: ribosomal protein L10 [K02864]
  LMKG_01678: 50S ribosomal protein L11 [K02867]
  LMKG_02910: 50S ribosomal protein L13 [K02871]
  LMKG_03221: ribosomal protein L14 [K02874]
  LMKG_02892: ribosomal protein L15 [K02876]
  LMKG_02878: ribosomal protein L16 [K02878]
  LMKG_02901: ribosomal protein L17 [K02879]
  LMKG_02888: ribosomal protein L18 [K02881]
  LMKG_03189: ribosomal protein L19 [K02884]
  LMKG_03094: ribosomal protein L20 [K02887]
  LMKG_00669: ribosomal protein L21 [K02888]
  LMKG_02876: 50S ribosomal protein L22 [K02890]
  LMKG_02873: ribosomal protein L23 [K02892]
  LMKG_02883: ribosomal protein L24 [K02895]
  LMKG_02762: ribosomal 5S rRNA E-loop binding protein Ctc/L25/TL5 [K02897]
  LMKG_00671: ribosomal protein L27 [K02899]
  LMKG_00522: 50S ribosomal protein L28 [K02902]
  LMKG_02879: ribosomal protein L29 [K02904]
  LMKG_02891: ribosomal protein L30 [K02907]
  LMKG_02482: ribosomal protein L31 [K02909]
  LMKG_00276: ribosomal protein L32 [K02911]
  LMKG_01414: 50S ribosomal protein L32 [K02911]
  LMKG_01682: 50S ribosomal protein L33 [K02913]
  LMKG_00884: ribosomal protein L33 [K02913]
  LMKG_02337: ribosomal protein L34 [K02914]
  LMKG_03093: ribosomal protein L35 [K02916]
  LMKG_02897: ribosomal protein L36 [K02919]
  LMKG_r35: 16S ribosomal RNA [K01977]
  LMKG_r45: 16S ribosomal RNA [K01977]
  LMKG_r40: 16S ribosomal RNA [K01977]
  LMKG_r20: 16S ribosomal RNA [K01977]
  LMKG_r10: 16S ribosomal RNA [K01977]
  LMKG_r00: 16S ribosomal RNA [K01977]
  LMKG_r30: 23S ribosomal RNA [K01980]
  LMKG_r05: 23S ribosomal RNA [K01980]
  LMKG_r25: 23S ribosomal RNA [K01980]
  LMKG_r55: 23S ribosomal RNA [K01980]
  LMKG_r50: 23S ribosomal RNA [K01980]
  LMKG_r15: 23S ribosomal RNA [K01980]
  LMKG_r60: 5S ribosomal RNA [K01985]
  LMKG_r65: 5S ribosomal RNA [K01985]
  LMKG_r75: 5S ribosomal RNA [K01985]
  LMKG_r80: 5S ribosomal RNA [K01985]
  LMKG_r85: 5S ribosomal RNA [K01985]
  LMKG_r70: 5S ribosomal RNA [K01985]
